Fatty Acid Oxidation (Myristate) (SMP0375304)

Organism: Escherichia coli O157:H7 str. TW14359
Category: Metabolite Pathway / Metabolic
Propagated by homology from SMP0001037

Summary:
Fatty acid oxidation is also known as beta-oxidation. Fatty acids are an important energy source because they are anhydrous and can be reduced. Fatty acids are good sources of energy as they yield more energy than carbohydrates. The fatty acid oxidation pathway degrades fatty acids into acetyl-CoA under anaerobic and aerobic conditions. Enzymes of this pathway can process short and long chain fatty acids. The first step in the pathway is the conversion of acyl-CoA to enoyl-CoA. The pathway continues in a cycle, each turn removing two carbon atoms from the input acyl-CoA to produce acetyl-CoA. Each turn also produces NADH.

References:
PMID 9748275, PMID 9097039, PMID 9278503, PMID 16738553, PMID 9205837, PMID 2191949, PMID 2204034, PMID 1699931, PMID 19165319